blankName (kaist-sbml/BtaSBML2964): Lysine metabolism
Organism: Homo sapiens
42 reactions and 51 genes.

- 2-oxoadipate + CoA + NAD+ → CO2 + glutaryl-CoA + NADH in the mitochondria. 2-oxoadipate dehydrogenase complex (EC 1.2.4.2), encoded by DLD and OGDH and DLST. PMID 10676873.
- FAD + glutaryl-CoA → FADH2 + Trans-Delta-2-Glutaryl Coenzyme A in the mitochondria. Acyl Coenzyme A Dehydrogenase for Glutaryl Coenzyme A, Forming Trans-Delta-2-Glutaryl Coenzyme A, no gene assigned. PMID 16573641, 18348873, 16111821. https://www.springer.com/gp/book/9789400957800
- H2O + Trans-Delta-2-Glutaryl Coenzyme A → 3-Hydroxy-Glutaryl Coenzyme A in the mitochondria. Acyl Coenzyme A Dehydrogenase for Glutaryl Coenzyme A, Forming 3-Hydroxy-Glutaryl Coenzyme A, no gene assigned. PMID 16573641, 18348873, 16111821. https://www.springer.com/gp/book/9789400957800
- H2O + 3-Hydroxy-Glutaryl Coenzyme A → CoA + H+ + 3-Hydroxy-Glutarate in the mitochondria. Formation of 3-Hydroxy-Glutarate, no gene assigned. PMID 16573641, 18348873, 16111821. https://www.springer.com/gp/book/9789400957800
- FAD + glutaryl-CoA → FADH2 + Glutaconyl Coenzyme A in the mitochondria. Formation of Glutaconyl Coenzyme A, no gene assigned. PMID 16573641, 18348873, 16111821, 15922108. https://www.springer.com/gp/book/9789400957800
- H2O + Glutaconyl Coenzyme A → CoA + H+ + Glutaconate in the mitochondria. Formation of Glutaconic Acid, no gene assigned. PMID 16573641, 18348873, 16111821, 15922108. https://www.springer.com/gp/book/9789400957800
- 2-oxoadipate + glutamate ⇌ AKG + L-2-aminoadipate in the cytosol. L-2-aminoadipate:2-oxoglutarate aminotransferase (EC 2.6.1.39), encoded by AADAT. PMID 8087205.
- AKG + N6,N6,N6-trimethyl-L-lysine + O2 → 3-hydroxy-N6,N6,N6-trimethyl-L-lysine + CO2 + succinate in the cytosol. N6,N6,N6-Trimethyl-L-lysine,2-oxoglutarate:oxygen oxidoreductase (3-hydroxylating) (EC 1.14.11.8), encoded by TMLHE.
- 3-hydroxy-N6,N6,N6-trimethyl-L-lysine + H+ → 4-trimethylammoniobutanal + glycine in the cytosol. MAR06980 (EC 2.1.2.1), encoded by SHMT2.
- 4-trimethylammoniobutanal + H2O + NAD+ → gamma-butyrobetaine + 2 H+ + NADH in the cytosol. 4-Trimethylammoniobutanal:NAD+ 1-oxidoreductase (EC 1.2.1.47), encoded by ALDH9A1.
- AKG + gamma-butyrobetaine + O2 → CO2 + L-carnitine + succinate in the cytosol. 4-Trimethylammoniobutanoate,2-oxoglutarate:oxygen oxidoreductase (3-hydroxylating) (EC 1.4.11.1), encoded by BBOX1.
- [protein]-L-lysine + AKG + O2 → CO2 + procollagen-5-hydroxy-L-lysine + succinate in the cytosol. [procollagen]-L-lysine,2-oxoglutarate:oxygen oxidoreductase (5-hydroxylating) (EC 1.14.11.4), encoded by PLOD1 or PLOD3 or PLOD2 or CERCAM.
- procollagen-5-hydroxy-L-lysine + UDP-galactose → 5-(D-galactosyloxy)-L-lysine-procollagen + H+ + UDP in the cytosol. UDP-alpha-D-galactose:procollagen-5-hydroxy-L-lysine D-galactosyltransferase (EC 2.4.1.50), encoded by PLOD3 or COLGALT1 or COLGALT2.
- 5-(D-galactosyloxy)-L-lysine-procollagen + UDP-glucose → 1,2-D-glucosyl-5-D-(galactosyloxy)-L-lysine-procollagen + H+ + UDP in the cytosol. UDPglucose:5-(D-galactosyloxy)-L-lysine-procollagen D-glucosyltransferase (EC 2.4.1.66), encoded by PLOD3.
- 2-oxoadipate + H+ + lipoamide → CO2 + S-glutaryldihydrolipoamide in the mitochondria. 2-Oxoadipate:lipoamde 2-oxidoreductase(decarboxylating and acceptor-succinylating) (EC 1.2.4.2), encoded by OGDH or DHTKD1 or OGDHL. PMID 10676873.
- CoA + S-glutaryldihydrolipoamide → dihydrolipoamide + glutaryl-CoA in the mitochondria. Glutaryl-CoA:dihydrolipoamide S-succinyltransferase (EC 2.3.1.61), encoded by DLST. PMID 9620315.
- 1-piperideine-6-carboxylate + H+ + H2O ⇌ 2-aminoadipate 6-semialdehyde in the cytosol. (S)-2-amino-6-oxohexanoate hydro-lyase (spontaneous) (EC 1.14.17.1), no gene assigned. PMID 3443096, 3443096, 7759508, 7759508, 9763470, 3443096, 7759508, 3443096, 9763470, 7759508, 3443096, 9763470, 7759508, 9763470, 3443096, 9763470, 7759508, 3443096, 3443096, 9763470, 7759508, 9763470, 7759508, 3443096, 9763470, 7759508, 3443096, 9763470, 7759508, 9763470.
- 2-aminoadipate 6-semialdehyde + H2O + NAD+ → 2 H+ + L-2-aminoadipate + NADH in the cytosol. L-2-aminoadipate-6-semialdehyde:NAD+ 6-oxidoreductase (EC 1.2.1.31), encoded by ALDH7A1. PMID 2160277.
- H2O + lysine + O2 → 6-amino-2-oxohexanoate + H+ + H2O2 + NH3 in the peroxisome. L-lysine:oxygen 2-oxidoreductase (deaminating), no gene assigned.
- 6-amino-2-oxohexanoate → delta1-piperideine-2-carboxylate + H2O in the peroxisome. MAR08018, no gene assigned.
- delta1-piperideine-2-carboxylate + H+ + NADH → L-pipecolate + NAD+ in the peroxisome. L-pipecolate:NAD+ 2-oxidoreductase, no gene assigned.
- L-pipecolate + O2 → 1-piperideine-6-carboxylate + H+ + H2O2 in the peroxisome. L-Pipecolate:oxygen 1,6-oxidoreductase (EC 1.5.3.1, 1.5.3.7), encoded by PIPOX.
- [protein]-L-lysine + SAM → H+ + histone-N6-methyl-L-lysine + SAH in the nucleus. MAR08025 (EC 2.1.1.43), encoded by (KMT2C and KMT2B) or (KMT2C and KMT2D) or KMT2E or SETD1A or SUV39H1 or DOT1L or EZH2 or EZH1 or KMT5B or ASH1L or KMT2A or KMT5C or SETDB2 or SETD1B or SETDB1 or SETD7 or NSD3 or SUV39H2 or NSD1 or SETMAR [LOC534913] or EHMT1 or SETD2 or KMT5A or EHMT2.
- H+ + histone-N6-methyl-L-lysine + SAH ⇌ histone-L-lysine + SAM in the nucleus. S-Adenosyl-L-methionine:histone-L-lysine N6-methyltransferase (EC 2.1.1.43), encoded by (KMT2C and KMT2B) or (KMT2C and KMT2D) or KMT2E or SETD1A or SUV39H1 or DOT1L or EZH2 or EZH1 or KMT5B or ASH1L or KMT2A or KMT5C or SETDB2 or SETD1B or SETDB1 or SETD7 or NSD3 or SUV39H2 or NSD1 or SETMAR [LOC534913] or EHMT1 or SETD2 or KMT5A or SMYD3 or EHMT2.
- histone-N6-methyl-L-lysine + SAM → [protein]-N6,N6-dimethyl-L-lysine + H+ + SAH in the nucleus. MAR08026 (EC 2.1.1.43), encoded by (KMT2C and KMT2B) or (KMT2C and KMT2D) or KMT2E or SETD1A or SUV39H1 or DOT1L or EZH2 or EZH1 or KMT5B or ASH1L or KMT2A or KMT5C or SETDB2 or SETD1B or SETDB1 or SETD7 or NSD3 or SUV39H2 or NSD1 or SETMAR [LOC534913] or EHMT1 or SETD2 or KMT5A or EHMT2.
- [protein]-N6,N6-dimethyl-L-lysine + SAM → [protein]-N6,N6,N6-trimethyl-L-lysine + H+ + SAH in the nucleus. S-adenosyl-L-methionine:cytochrome-c-L-lysine N6-methyltransferase (EC 2.1.1.43), encoded by (KMT2C and KMT2B) or (KMT2C and KMT2D) or KMT2E or SETD1A or SUV39H1 or DOT1L or EZH2 or EZH1 or KMT5B or ASH1L or KMT2A or KMT5C or SETDB2 or SETD1B or SETDB1 or SETD7 or NSD3 or SUV39H2 or NSD1 or SETMAR [LOC534913] or EHMT1 or SETD2 or KMT5A or EHMT2.
- [protein]-N6,N6,N6-trimethyl-L-lysine + H2O → H+ + N6,N6,N6-trimethyl-L-lysine + [protein] in the endoplasmic reticulum. MAR08029 (EC 3.4.21.89, 3.4.-.-), encoded by SPCS1 [LOC781197] and SPCS2 and SPCS3 and SEC11A and SEC11C.
- H+ + 3-hydroxy-N6,N6,N6-trimethyl-L-lysine → glycine + 4-trimethylammoniobutanal in the mitochondria. Glycine Hydroxymethyltransferase, Mitochondrial (EC 2.1.2.1), encoded by SHMT2. PMID 627563.
- 2-oxoadipate + H+ + NADH ⇌ NAD+ + 2-Hydroxyadipic Acid in the cytosol. Hydroxylation of 2-Oxoadipate (EC 1.1.1.172), no gene assigned. PMID 21962087.
- H2O + Acetyl-L-Lysine ⇌ acetate + lysine in the cytosol. Hydrolysis of Acetyl-Lysine (EC 3.5.1.17), no gene assigned. PMID 21962087.
- [protein] + lysine → [protein]-L-lysine + H2O in the cytosol. MAR06974, no gene assigned.
- [protein]-L-lysine + SAM → [protein]-N6-methyl-L-lysine + H+ + SAH in the cytosol. MAR06975 (EC 2.1.1.43), encoded by (KMT2C and KMT2B) or (KMT2C and KMT2D) or KMT2E or SETD1A or SUV39H1 or DOT1L or KMT5B or ASH1L or KMT2A or KMT5C or SETDB2 or SETD1B or SETDB1 or SETD7 or NSD3 or SUV39H2 or NSD1 or SETMAR [LOC534913] or EHMT1 or SETD2 or KMT5A or SMYD3 or EHMT2.
- [protein]-N6-methyl-L-lysine + SAM → [protein]-N6,N6-dimethyl-L-lysine + H+ + SAH in the cytosol. S-adenosyl-L-methionine:cytochrome-c-L-lysine N6-methyltransferase (EC 2.1.1.43), encoded by (KMT2C and KMT2B) or (KMT2C and KMT2D) or KMT2E or SETD1A or SUV39H1 or DOT1L or KMT5B or ASH1L or KMT2A or KMT5C or SETDB2 or SETD1B or SETDB1 or SETD7 or NSD3 or SUV39H2 or NSD1 or SETMAR [LOC534913] or EHMT1 or SETD2 or KMT5A or SMYD3 or EHMT2.
- [protein]-N6,N6-dimethyl-L-lysine + SAM → [protein]-N6,N6,N6-trimethyl-L-lysine + H+ + SAH in the cytosol. S-adenosyl-L-methionine:cytochrome-c-L-lysine N6-methyltransferase (EC 2.1.1.43), encoded by (KMT2C and KMT2B) or (KMT2C and KMT2D) or KMT2E or SETD1A or SUV39H1 or DOT1L or KMT5B or ASH1L or KMT2A or KMT5C or SETDB2 or SETD1B or SETDB1 or SETD7 or NSD3 or SUV39H2 or NSD1 or SETMAR [LOC534913] or EHMT1 or SETD2 or KMT5A or SMYD3 or EHMT2.
- [protein]-N6,N6,N6-trimethyl-L-lysine + H2O → [protein] + H+ + N6,N6,N6-trimethyl-L-lysine in the cytosol. MAR06978 (EC 3.4.21.89, 3.4.-.-), encoded by SPCS1 [LOC781197] and SPCS2 and SPCS3 and SEC11A and SEC11C.
- carbamoyl-phosphate + lysine ⇌ H+ + Pi + Homocitrulline in the cytosol. Formation of Homocitrulline (EC 2.1.3.8), no gene assigned. PMID 21962087.
- acetyl-CoA + lysine → CoA + H+ + Acetyl-L-Lysine in the mitochondria. Acetylation of Lysine, no gene assigned. PMID 21962087.
- AKG + H+ + lysine + NADPH → H2O + NADP+ + saccharopine in the mitochondria. N6-(L-1,3-Dicarboxypropyl)-L-lysine:NADP+ oxidoreductase (L-lysine-forming) (EC 1.5.1.8), encoded by AASS.
- H2O + NAD+ + saccharopine → 2-aminoadipate 6-semialdehyde + glutamate + H+ + NADH in the mitochondria. N6-(L-1,3-Dicarboxypropyl)-L-lysine:NAD+ oxidoreductase (EC 1.5.1.9), encoded by AASS or SCCPDH. PMID 235294, 4774398.
- 2-aminoadipate 6-semialdehyde + H2O + NAD+ → 2 H+ + L-2-aminoadipate + NADH in the mitochondria. L-2-aminoadipate-6-semialdehyde:NAD+ 6-oxidoreductase (EC 1.2.1.31), encoded by ALDH7A1.
- 2-oxoadipate + glutamate ⇌ AKG + L-2-aminoadipate in the mitochondria. L-2-aminoadipate:2-oxoglutarate aminotransferase (EC 2.6.1.39), encoded by AADAT. PMID 8087205.
- H2O + NADP+ + saccharopine → 2-aminoadipate 6-semialdehyde + glutamate + H+ + NADPH in the mitochondria. N6-(L-1,3-Dicarboxypropyl)-L-lysine:NADP+ oxidoreductase (EC 1.5.1.10), encoded by AASS. PMID 2117549.